Pentose phosphate pathway in an organism or community that the file does not name
Subsystem of Model Exported from COBRA Toolbox (ashi198/GSMM_internship), a genome-scale metabolic model of an organism or community that the file does not name. It holds 21 reactions and 16 genes.

1. Deoxyribokinase (DRBK), EC 2.7.1.15
   ATP + 2-deoxy-D-ribose => 2-deoxy-D-ribose 5-phosphate(2-) + ADP + H+  (cytoplasm)
   Genes: 1A01.fsa_assembly.RAST.CDS.1049

2. 2-Deoxy-D-ribose-5-phosphate acetaldehyde-lyase (DRPAr)
   2-deoxy-D-ribose 5-phosphate(2-) <=> Acetaldehyde + Glyceraldehyde 3-phosphate  (cytoplasm)
   Genes: 1A01.fsa_assembly.RAST.CDS.1406

3. Transaldolase (TALA), EC 2.2.1.2
   Glyceraldehyde 3-phosphate + Sedoheptulose 7-phosphate <=> D-Erythrose 4-phosphate + D-Fructose 6-phosphate  (cytoplasm)
   Genes: 1A01.fsa_assembly.RAST.CDS.2740

4. Sedoheptulose 1,7-bisphosphate D-glyceraldehyde-3-phosphate-lyase (FBA3), EC 4.1.2, 4.1.2.13
   Sedoheptulose 1,7-bisphosphate <=> Dihydroxyacetone phosphate + D-Erythrose 4-phosphate  (cytoplasm)
   Genes: 1A01.fsa_assembly.RAST.CDS.1244

5. Transketolase (TKT2), EC 2.2.1.1
   D-Erythrose 4-phosphate + D-xylulose 5-phosphate(2-) <=> D-Fructose 6-phosphate + Glyceraldehyde 3-phosphate  (cytoplasm)
   Genes: 1A01.fsa_assembly.RAST.CDS.1241 or 1A01.fsa_assembly.RAST.CDS.2741

6. Transketolase (TKT1), EC 2.2.1.1
   alpha-D-Ribose 5-phosphate + D-xylulose 5-phosphate(2-) <=> Glyceraldehyde 3-phosphate + Sedoheptulose 7-phosphate  (cytoplasm)
   Genes: 1A01.fsa_assembly.RAST.CDS.1241 or 1A01.fsa_assembly.RAST.CDS.2741

7. ATPSedoheptulose 7-phosphate 1-phosphotransferase (PFK_3), EC 2.7.1, 2.7.1.11
   ATP + Sedoheptulose 7-phosphate => ADP + H+ + Sedoheptulose 1,7-bisphosphate  (cytoplasm)
   Genes: 1A01.fsa_assembly.RAST.CDS.2333

8. 2-Deoxy-D-Ribose 1-Phosphate 1, 5-Phosphomutase Ec:5.4.2.7 (r0570)
   2-Deoxy-D-ribose 1-phosphate <=> 2-deoxy-D-ribose 5-phosphate(2-)  (cytoplasm)
   Genes: 1A01.fsa_assembly.RAST.CDS.1408

9. Glucose 6-Phosphate Dehydrogenase (G6PDH2r), EC 1.1.1.363, 1.1.1.49
   D-Glucose 6-phosphate + NADP+ <=> 6-phospho-D-glucono-1,5-lactone + H+ + NADPH  (cytoplasm)
   Genes: 1A01.fsa_assembly.RAST.CDS.2217

10. 6-Phosphogluconolactonase (PGL), EC 3.1.1.31
   6-phospho-D-glucono-1,5-lactone + H2O => 6-Phospho-D-gluconate + H+  (cytoplasm)
   Genes: 1A01.fsa_assembly.RAST.CDS.2218

11. 6-phosphogluconate dehydratase (EDD), EC 4.2.1.12
   6-Phospho-D-gluconate => 2-Dehydro-3-deoxy-D-gluconate 6-phosphate + H2O  (cytoplasm)

12. 2-dehydro-3-deoxy-phosphogluconate aldolase (EDA), EC 4.1.2.14, 4.1.2.55
   2-Dehydro-3-deoxy-D-gluconate 6-phosphate => Glyceraldehyde 3-phosphate + Pyruvate  (cytoplasm)

13. Phosphogluconate Dehydrogenase (GND), EC 1.1.1.351, 1.1.1.44
   6-Phospho-D-gluconate + NADP+ => CO2 + NADPH + D-ribulose 5-phosphate(2-)  (cytoplasm)
   Genes: 1A01.fsa_assembly.RAST.CDS.2219 or 1A01.fsa_assembly.RAST.CDS.937 or 1A01.fsa_assembly.RAST.CDS.2219 or 1A01.fsa_assembly.RAST.CDS.937

14. Ribulose 5-Phosphate 3-Epimerase (RPE), EC 5.1.3.1
   D-ribulose 5-phosphate(2-) <=> D-xylulose 5-phosphate(2-)  (cytoplasm)
   Genes: 1A01.fsa_assembly.RAST.CDS.2377

15. Ribose-5-Phosphate Isomerase (RPI), EC 5.3.1.6
   alpha-D-Ribose 5-phosphate <=> D-ribulose 5-phosphate(2-)  (cytoplasm)
   Genes: 1A01.fsa_assembly.RAST.CDS.1250

16. phosphogluconate dehydrogenase, NAD-dependent (GND2)
   6-Phospho-D-gluconate + NAD+ => CO2 + NADH + D-ribulose 5-phosphate(2-)  (cytoplasm)
   Genes: 1A01.fsa_assembly.RAST.CDS.2219 or 1A01.fsa_assembly.RAST.CDS.937

17. Glucose dehydrogenase (ubiquinone-8 as acceptor), periplasmatic (GLCDepp)
   D-glucose [periplasm] + H2O [periplasm] + Ubiquinone-8 [cytoplasm] => D-gluconate [periplasm] + H+ [periplasm] + Ubiquinol-8 [cytoplasm]

18. gluconokinase (GNK), EC 2.7.1.12
   ATP + D-gluconate => 6-Phospho-D-gluconate + ADP + H+  (cytoplasm)
   Genes: 1A01.fsa_assembly.RAST.CDS.936

19. Phosphopentomutase (PPM), EC 5.4.2, 5.4.2.2, 5.4.2.7
   alpha-D-Ribose 1-phosphate <=> alpha-D-Ribose 5-phosphate  (cytoplasm)
   Genes: 1A01.fsa_assembly.RAST.CDS.1408

20. Phosphoribosylpyrophosphate Synthetase (PRPPS), EC 2.7.6.1
   ATP + alpha-D-Ribose 5-phosphate <=> AMP + H+ + 5-Phospho-alpha-D-ribose 1-diphosphate  (cytoplasm)
   Genes: 1A01.fsa_assembly.RAST.CDS.3558

21. Ribokinase (RBK), EC 2.7.1.15
   ATP + D-ribose => ADP + H+ + alpha-D-Ribose 5-phosphate  (cytoplasm)
   Genes: 1A01.fsa_assembly.RAST.CDS.1049